One subsystem of SRR9206125.asm1 (Gibbons-Lab/2021_microbiome_course_data), a genome-scale metabolic model of an organism or community that the file does not name: 16 reactions and 6 genes.
The model file names no subsystems; reactions are grouped by the subsystem or pathway that their identifiers have in BiGG, VMH, KEGG or MetaCyc, so a group may be only a fragment of its pathway.

reaction | equation | compartment | EC | gene rule | PMID
Fatty acid  CoA ligase  tetradecenoate | ATP + CoA + Tetradecenoate (n-C14:1) => AMP + Diphosphate + Tetradecenoyl-CoA (n-C14:1CoA) | cytosol | 6.2.1.3 | k141_47_121 or k141_62_33 or k141_70_73 | -
Fatty acid  CoA ligase  pentanoate | ATP + CoA + Pentanoate => AMP + Diphosphate + Pentanoyl-CoA | cytosol | - | k141_70_73 | -
Fatty acid  CoA ligase  hexanoate | ATP + CoA + Hexanoate (n-C6:0) => AMP + Hexanoyl-CoA (n-C6:0CoA) + Diphosphate | cytosol | - | k141_70_73 | -
Malonyl-CoA Decarboxylase cytoplasmic | H+ + Malonyl CoA => Acetyl-CoA + CO2 | cytosol | 4.1.1.9 | k141_36_104 | -
Fatty acid synthase  n C80   lumped reaction | Acetyl-CoA + 8 H+ + 3 Malonyl CoA + 6 NADPH => 3 CO2 + 4 CoA + 2 H2O + 6 NADP+ + Octanoate (n-C8:0) | cytosol | 2.3.1.85 | k141_44_57 | -
Fatty acid synthase  n C100 | 3 H+ + Malonyl CoA + 2 NADPH + Octanoate (n-C8:0) => CO2 + CoA + Decanoate (n-C10:0) + H2O + 2 NADP+ | cytosol | 2.3.1.85 | k141_44_57 | -
Fatty acid synthase  n C120 | Decanoate (n-C10:0) + 3 H+ + Malonyl CoA + 2 NADPH => CO2 + CoA + Dodecanoate (n-C12:0) + H2O + 2 NADP+ | cytosol | 2.3.1.85 | k141_44_57 | -
Fatty acid synthase  n C140 | Dodecanoate (n-C12:0) + 3 H+ + Malonyl CoA + 2 NADPH => CO2 + CoA + H2O + 2 NADP+ + Tetradecanoate (n-C14:0) | cytosol | 2.3.1.85 | k141_43_69 or k141_44_57 | -
Fatty acid oxidation (tetradecanoate) | ATP + 7 CoA + 6 FAD + 6 H2O + 6 NAD+ + Tetradecanoate (n-C14:0) => 7 Acetyl-CoA + AMP + 6 FADH2 + 6 H+ + 6 NADH + Diphosphate | cytosol | - | - | -
Fatty acid synthase  n C160 | 3 H+ + Malonyl CoA + 2 NADPH + Tetradecanoate (n-C14:0) => CO2 + CoA + H2O + Hexadecanoate (n-C16:0) + 2 NADP+ | cytosol | 2.3.1.85 | k141_44_57 | -
Fatty acid synthase  n C180 | 3 H+ + Hexadecanoate (n-C16:0) + Malonyl CoA + 2 NADPH => CO2 + CoA + H2O + 2 NADP+ + Octadecanoate (n-C18:0) | cytosol | 2.3.1.85 | k141_44_57 | -
Fatty acid oxidation (octadecanoate) | ATP + 9 CoA + 8 FAD + 8 H2O + 8 NAD+ + Octadecanoate (n-C18:0) => 9 Acetyl-CoA + AMP + 8 FADH2 + 8 H+ + 8 NADH + Diphosphate | cytosol | - | - | -
Fatty acid synthase  n C181 | 4 H+ + Hexadecanoate (n-C16:0) + Malonyl CoA + 3 NADPH + O2 => CO2 + CoA + 3 H2O + 3 NADP+ + Octadecenoate (n-C18:1) | cytosol | - | k141_44_57 | -
Fatty acid synthase  n C161 | 4 H+ + Malonyl CoA + 3 NADPH + O2 + Tetradecanoate (n-C14:0) => CO2 + CoA + 3 H2O + Hexadecenoate (n-C16:1) + 3 NADP+ | cytosol | - | k141_44_57 | -
FAO11 | ATP + 8 CoA + 6 FAD + 7 H2O + Hexadecenoate (n-C16:1) + 7 NAD+ => 8 Acetyl-CoA + AMP + 6 FADH2 + 7 H+ + 7 NADH + Diphosphate | cytosol | - | - | -
Long-Chain-Fatty-Acid Coenzyme A Ligase | ATP + CoA + Dodecanoate (n-C12:0) => AMP + Dodecanoyl-CoA (n-C12:0CoA) + Diphosphate | cytosol | - | k141_47_121 or k141_62_33 or k141_70_73 | -

Subsystem: Fatty Acid Metabolism